16bestgem Phytophthora infestans: sphingolipid biosynthesis (plants)
Organism: Phytophthora infestans
8 reactions and 23 genes.

reaction | equation | compartment | EC | gene rule | PMID
RXN-11341 | a β-D-glucosyl-N-acylsphinganine + dioxygen + 2 a ferrocytochrome b5 + 2 H+ => 2 a ferricytochrome b5 + 2 H2O + a β-D-glucosyl-N-acylsphingosine | cytosol | - | PITG_13403T0 | -
SERINE-C-PALMITOYLTRANSFERASE-RXN: Palmitoyl-CoA:L-serine C-palmitoyltransferase (decarboxylating) | palmitoyl-CoA + L-serine + H+ => 3-dehydrosphinganine + CO2 + CoA | cytosol | - | (PITG_10028T0) or (PITG_01604T0 and PITG_01605T0) | -
3-DEHYDROSPHINGANINE-REDUCTASE-RXN: Sphinganine:NADP+ 3-oxidoreductase | 3-dehydrosphinganine + NADPH + H+ => sphinganine + NADP+ | cytosol | - | (PITG_02017T0) or (PITG_20117T0 and PITG_02483T0 and PITG_02585T0) or (PITG_02585T0) or (PITG_20117T0 and PITG_02483T0) | -
RXN-7792 | an acyl-CoA + sphinganine => a dihydroceramide + CoA + H+ | cytosol | - | (PITG_21054T0 and PITG_04035T0 and PITG_21055T0 and PITG_03355T0) or (PITG_17078T0) or (PITG_03355T0) or (PITG_21054T0 and PITG_21055T0) or (PITG_22535T0) or (PITG_16126T0) | -
RXN-14250 | a dihydroceramide + dioxygen + 2 a ferrocytochrome b5 + 2 H+ => a (C18)-phytoceramide + H2O + 2 a ferricytochrome b5 | cytosol | - | PITG_13403T0 | -
RXN-7799 | a dihydroceramide + ATP => a dihydroceramide 1-phosphate + ADP + H+ | cytosol | - | (PITG_13666T0) or (PITG_01366T0) | -
RXN3O-1380: dihydrospingosine C-4 hydroxylase | sphinganine + dioxygen + 2 a ferrocytochrome b5 + 2 H+ => phytosphingosine + H2O + 2 a ferricytochrome b5 | cytosol | - | PITG_13403T0 | -
SPHINGANINE-KINASE-RXN: ATP:sphinganine 1-phosphotransferase | sphinganine + ATP => H+ + sphinganine 1-phosphate + ADP | cytosol | - | (PITG_19884T0) or (PITG_13545T0) or (PITG_13546T0 and PITG_19886T0) or (PITG_19886T0) or (PITG_13546T0) or (PITG_19809T0) or (PITG_02272T0) | -